Transport in an organism or community that the file does not name (part 85 of 101)
Subsystem of modelKMX_PHO (edkerk/pcSecYeastSpecies), a genome-scale metabolic model of an organism or community that the file does not name. It holds 21476 reactions and 269 genes.
The model file names no subsystems; reactions are grouped by the subsystem or pathway that their identifiers have in BiGG, VMH, KEGG or MetaCyc, so a group may be only a fragment of its pathway.

- H+ [cytoplasm] + L-valine [extracellular] → L-valine [cytoplasm] + H+ [extracellular]. antiport: H+ vs L-valine [e]<=>[c], encoded by KLMA_40123.
- H+ [cytoplasm] + L-valine [extracellular] → L-valine [cytoplasm] + H+ [extracellular]. antiport: H+ vs L-valine [e]<=>[c], encoded by KLMA_60074.
- H+ [cytoplasm] + L-valine [extracellular] → L-valine [cytoplasm] + H+ [extracellular]. antiport: H+ vs L-valine [e]<=>[c], encoded by KLMA_10789.
- H+ [cytoplasm] + L-valine [extracellular] → L-valine [cytoplasm] + H+ [extracellular]. antiport: H+ vs L-valine [e]<=>[c], encoded by KLMA_10394.
- H+ [cytoplasm] + L-valine [extracellular] → L-valine [cytoplasm] + H+ [extracellular]. antiport: H+ vs L-valine [e]<=>[c], encoded by KLMA_10071.
- H+ [cytoplasm] + L-valine [extracellular] → L-valine [cytoplasm] + H+ [extracellular]. antiport: H+ vs L-valine [e]<=>[c], encoded by KLMA_80054.
- H+ [cytoplasm] + L-valine [extracellular] → L-valine [cytoplasm] + H+ [extracellular]. antiport: H+ vs L-valine [e]<=>[c], encoded by KLMA_80071.
- H+ [cytoplasm] + L-valine [extracellular] → L-valine [cytoplasm] + H+ [extracellular]. antiport: H+ vs L-valine [e]<=>[c], encoded by KLMA_10009.
- L-valine [extracellular] → L-valine [cytoplasm]. diffusion: L-valine [e]<=>[c], encoded by KLMA_10311.
- ATP [cytoplasm] + H2O [cytoplasm] + laurate [cytoplasm] → H+ [cytoplasm] + ADP [cytoplasm] + phosphate [cytoplasm] + laurate [extracellular]. active diffusion: laurate [c]=>[e], encoded by KLMA_20644.
- H+ [cytoplasm] + laurate [extracellular] → laurate [cytoplasm] + H+ [extracellular]. antiport: H+ vs laurate [e]<=>[c], encoded by KLMA_40084.
- ATP [cytoplasm] + H2O [cytoplasm] + laurate [cytoplasm] → H+ [cytoplasm] + ADP [cytoplasm] + phosphate [cytoplasm] + laurate [extracellular]. active diffusion: laurate [c]=>[e], encoded by KLMA_50118.
- H+ [cytoplasm] + laurate [extracellular] → laurate [cytoplasm] + H+ [extracellular]. antiport: H+ vs laurate [e]<=>[c], encoded by KLMA_50139.
- ATP [cytoplasm] + H2O [cytoplasm] + laurate [cytoplasm] → H+ [cytoplasm] + ADP [cytoplasm] + phosphate [cytoplasm] + laurate [extracellular]. active diffusion: laurate [c]=>[e], encoded by KLMA_70191.
- laurate [extracellular] → laurate [cytoplasm]. diffusion: laurate [e]<=>[c], encoded by KLMA_20691.
- ATP [cytoplasm] + H2O [cytoplasm] + laurate [cytoplasm] → H+ [cytoplasm] + ADP [cytoplasm] + phosphate [cytoplasm] + laurate [extracellular]. active diffusion: laurate [c]=>[e], encoded by KLMA_10710.
- laurate [extracellular] → laurate [cytoplasm]. diffusion: laurate [e]<=>[c], encoded by KLMA_60040.
- ATP [cytoplasm] + H2O [cytoplasm] + laurate [cytoplasm] → H+ [cytoplasm] + ADP [cytoplasm] + phosphate [cytoplasm] + laurate [extracellular]. active diffusion: laurate [c]=>[e], encoded by KLMA_50290.
- laurate [extracellular] → laurate [cytoplasm]. diffusion: laurate [e]<=>[c], encoded by KLMA_20423.
- laurate [cytoplasm] + H+ [extracellular] → H+ [cytoplasm] + laurate [extracellular]. antiport: H+ vs laurate [e]<=>[c], encoded by KLMA_40084.
- laurate [extracellular] → laurate [cytoplasm]. diffusion: laurate [e]<=>[c], encoded by KLMA_20459.
- laurate [cytoplasm] + H+ [extracellular] → H+ [cytoplasm] + laurate [extracellular]. antiport: H+ vs laurate [e]<=>[c], encoded by KLMA_50139.
- laurate [extracellular] → laurate [cytoplasm]. diffusion: laurate [e]<=>[c], encoded by KLMA_80367.
- laurate [cytoplasm] → laurate [extracellular]. diffusion: laurate [e]<=>[c], encoded by KLMA_20691.
- laurate [extracellular] → laurate [cytoplasm]. diffusion: laurate [e]<=>[c], encoded by KLMA_50592.
- laurate [cytoplasm] → laurate [extracellular]. diffusion: laurate [e]<=>[c], encoded by KLMA_60040.
- laurate [extracellular] → laurate [cytoplasm]. diffusion: laurate [e]<=>[c], encoded by KLMA_10712.
- laurate [cytoplasm] → laurate [extracellular]. diffusion: laurate [e]<=>[c], encoded by KLMA_20423.
- laurate [extracellular] → laurate [cytoplasm]. diffusion: laurate [e]<=>[c], encoded by KLMA_50274.
- laurate [cytoplasm] → laurate [extracellular]. diffusion: laurate [e]<=>[c], encoded by KLMA_20459.
- laurate [cytoplasm] → laurate [extracellular]. diffusion: laurate [e]<=>[c], encoded by KLMA_80367.
- laurate [cytoplasm] → laurate [extracellular]. diffusion: laurate [e]<=>[c], encoded by KLMA_50592.
- laurate [cytoplasm] → laurate [extracellular]. diffusion: laurate [e]<=>[c], encoded by KLMA_10712.
- laurate [cytoplasm] → laurate [extracellular]. diffusion: laurate [e]<=>[c], encoded by KLMA_50274.
- ATP [cytoplasm] + H2O [cytoplasm] + myristate [cytoplasm] → H+ [cytoplasm] + ADP [cytoplasm] + phosphate [cytoplasm] + myristate [extracellular]. active diffusion: myristate [c]=>[e], encoded by KLMA_20644.
- myristate [extracellular] → myristate [cytoplasm]. diffusion: myristate [e]<=>[c], encoded by KLMA_20691.
- ATP [cytoplasm] + H2O [cytoplasm] + myristate [cytoplasm] → H+ [cytoplasm] + ADP [cytoplasm] + phosphate [cytoplasm] + myristate [extracellular]. active diffusion: myristate [c]=>[e], encoded by KLMA_50118.
- myristate [extracellular] → myristate [cytoplasm]. diffusion: myristate [e]<=>[c], encoded by KLMA_20459.
- ATP [cytoplasm] + H2O [cytoplasm] + myristate [cytoplasm] → H+ [cytoplasm] + ADP [cytoplasm] + phosphate [cytoplasm] + myristate [extracellular]. active diffusion: myristate [c]=>[e], encoded by KLMA_70191.
- myristate [extracellular] → myristate [cytoplasm]. diffusion: myristate [e]<=>[c], encoded by KLMA_80367.
- ATP [cytoplasm] + H2O [cytoplasm] + myristate [cytoplasm] → H+ [cytoplasm] + ADP [cytoplasm] + phosphate [cytoplasm] + myristate [extracellular]. active diffusion: myristate [c]=>[e], encoded by KLMA_10710.
- myristate [extracellular] → myristate [cytoplasm]. diffusion: myristate [e]<=>[c], encoded by KLMA_50592.
- ATP [cytoplasm] + H2O [cytoplasm] + myristate [cytoplasm] → H+ [cytoplasm] + ADP [cytoplasm] + phosphate [cytoplasm] + myristate [extracellular]. active diffusion: myristate [c]=>[e], encoded by KLMA_50290.
- myristate [extracellular] → myristate [cytoplasm]. diffusion: myristate [e]<=>[c], encoded by KLMA_10712.
- H2O [mitochondrion] + ATP [mitochondrion] + myristate [cytoplasm] → H+ [mitochondrion] + ADP [mitochondrion] + phosphate [mitochondrion] + myristate [mitochondrion]. active diffusion: myristate [c]=>[m], encoded by KLMA_10257.
- H2O [mitochondrion] + ATP [mitochondrion] + myristate [mitochondrion] → H+ [mitochondrion] + ADP [mitochondrion] + phosphate [mitochondrion] + myristate [cytoplasm]. active diffusion: myristate [m]=>[c], encoded by KLMA_80322.
- H2O [mitochondrion] + ATP [mitochondrion] + myristate [cytoplasm] → H+ [mitochondrion] + ADP [mitochondrion] + phosphate [mitochondrion] + myristate [mitochondrion]. active diffusion: myristate [c]=>[m], encoded by KLMA_70251.
- H2O [mitochondrion] + ATP [mitochondrion] + myristate [mitochondrion] → H+ [mitochondrion] + ADP [mitochondrion] + phosphate [mitochondrion] + myristate [cytoplasm]. active diffusion: myristate [m]=>[c], encoded by KLMA_10811.
- H2O [mitochondrion] + ATP [mitochondrion] + myristate [cytoplasm] → H+ [mitochondrion] + ADP [mitochondrion] + phosphate [mitochondrion] + myristate [mitochondrion]. active diffusion: myristate [c]=>[m], encoded by KLMA_40573.
- H2O [mitochondrion] + ATP [mitochondrion] + myristate [mitochondrion] → H+ [mitochondrion] + ADP [mitochondrion] + phosphate [mitochondrion] + myristate [cytoplasm]. active diffusion: myristate [m]=>[c], encoded by KLMA_20093.
- myristate [cytoplasm] → myristate [mitochondrion]. diffusion: myristate [c]=>[m], encoded by KLMA_60104.
- H2O [mitochondrion] + ATP [mitochondrion] + myristate [mitochondrion] → H+ [mitochondrion] + ADP [mitochondrion] + phosphate [mitochondrion] + myristate [cytoplasm]. active diffusion: myristate [m]=>[c], encoded by KLMA_50087.
- myristate [cytoplasm] → myristate [extracellular]. diffusion: myristate [e]<=>[c], encoded by KLMA_20691.
- myristate [extracellular] → myristate [cytoplasm]. diffusion: myristate [e]<=>[c], encoded by KLMA_50274.
- myristate [cytoplasm] → myristate [extracellular]. diffusion: myristate [e]<=>[c], encoded by KLMA_20459.
- myristate [cytoplasm] → myristate [extracellular]. diffusion: myristate [e]<=>[c], encoded by KLMA_80367.
- myristate [cytoplasm] → myristate [extracellular]. diffusion: myristate [e]<=>[c], encoded by KLMA_50592.
- myristate [cytoplasm] → myristate [extracellular]. diffusion: myristate [e]<=>[c], encoded by KLMA_10712.
- myristate [cytoplasm] → myristate [extracellular]. diffusion: myristate [e]<=>[c], encoded by KLMA_50274.
- myristate [cytoplasm] → myristate [mitochondrion]. diffusion: myristate [m]<=>[c], encoded by KLMA_50482.
- H2O [mitochondrion] + ATP [mitochondrion] + myristate [mitochondrion] → H+ [mitochondrion] + ADP [mitochondrion] + phosphate [mitochondrion] + myristate [cytoplasm]. active diffusion: myristate [m]=>[c], encoded by KLMA_10353.
- H2O [mitochondrion] + ATP [mitochondrion] + myristate [mitochondrion] → H+ [mitochondrion] + ADP [mitochondrion] + phosphate [mitochondrion] + myristate [cytoplasm]. active diffusion: myristate [m]=>[c], encoded by KLMA_60294.
- H2O [mitochondrion] + ATP [mitochondrion] + myristate [mitochondrion] → H+ [mitochondrion] + ADP [mitochondrion] + phosphate [mitochondrion] + myristate [cytoplasm]. active diffusion: myristate [m]=>[c], encoded by KLMA_50195.
- H2O [mitochondrion] + ATP [mitochondrion] + myristate [mitochondrion] → H+ [mitochondrion] + ADP [mitochondrion] + phosphate [mitochondrion] + myristate [cytoplasm]. active diffusion: myristate [m]=>[c], encoded by KLMA_20731.
- H2O [mitochondrion] + ATP [mitochondrion] + myristate [mitochondrion] → H+ [mitochondrion] + ADP [mitochondrion] + phosphate [mitochondrion] + myristate [cytoplasm]. active diffusion: myristate [m]=>[c], encoded by KLMA_70202.
- H2O [mitochondrion] + ATP [mitochondrion] + myristate [mitochondrion] → H+ [mitochondrion] + ADP [mitochondrion] + phosphate [mitochondrion] + myristate [cytoplasm]. active diffusion: myristate [m]=>[c], encoded by KLMA_40309.
- H2O [mitochondrion] + ATP [mitochondrion] + myristate [mitochondrion] → H+ [mitochondrion] + ADP [mitochondrion] + phosphate [mitochondrion] + myristate [cytoplasm]. active diffusion: myristate [m]=>[c], encoded by KLMA_40459.
- H2O [mitochondrion] + ATP [mitochondrion] + myristate [mitochondrion] → H+ [mitochondrion] + ADP [mitochondrion] + phosphate [mitochondrion] + myristate [cytoplasm]. active diffusion: myristate [m]=>[c], encoded by KLMA_30456.
- H2O [mitochondrion] + ATP [mitochondrion] + myristate [mitochondrion] → H+ [mitochondrion] + ADP [mitochondrion] + phosphate [mitochondrion] + myristate [cytoplasm]. active diffusion: myristate [m]=>[c], encoded by KLMA_40511.
- H2O [mitochondrion] + ATP [mitochondrion] + myristate [mitochondrion] → H+ [mitochondrion] + ADP [mitochondrion] + phosphate [mitochondrion] + myristate [cytoplasm]. active diffusion: myristate [m]=>[c], encoded by KLMA_60198.
- H2O [mitochondrion] + ATP [mitochondrion] + myristate [mitochondrion] → H+ [mitochondrion] + ADP [mitochondrion] + phosphate [mitochondrion] + myristate [cytoplasm]. active diffusion: myristate [m]=>[c], encoded by KLMA_70295.
- H2O [mitochondrion] + ATP [mitochondrion] + myristate [mitochondrion] → H+ [mitochondrion] + ADP [mitochondrion] + phosphate [mitochondrion] + myristate [cytoplasm]. active diffusion: myristate [m]=>[c], encoded by KLMA_20626.
- H2O [mitochondrion] + ATP [mitochondrion] + myristate [mitochondrion] → H+ [mitochondrion] + ADP [mitochondrion] + phosphate [mitochondrion] + myristate [cytoplasm]. active diffusion: myristate [m]=>[c], encoded by KLMA_80337.
- H2O [mitochondrion] + ATP [mitochondrion] + myristate [mitochondrion] → H+ [mitochondrion] + ADP [mitochondrion] + phosphate [mitochondrion] + myristate [cytoplasm]. active diffusion: myristate [m]=>[c], encoded by KLMA_50550.
- H2O [mitochondrion] + ATP [mitochondrion] + myristate [mitochondrion] → H+ [mitochondrion] + ADP [mitochondrion] + phosphate [mitochondrion] + myristate [cytoplasm]. active diffusion: myristate [m]=>[c], encoded by KLMA_20424.
- myristate [mitochondrion] → myristate [cytoplasm]. diffusion: myristate [m]<=>[c], encoded by KLMA_50482.
- myristate [mitochondrion] → myristate [cytoplasm]. diffusion: myristate [m]=>[c], encoded by KLMA_20433.
- ATP [cytoplasm] + H2O [cytoplasm] + nicotinate [cytoplasm] → H+ [cytoplasm] + ADP [cytoplasm] + phosphate [cytoplasm] + nicotinate [extracellular]. active diffusion: nicotinate [c]=>[e], encoded by KLMA_20471.
- ATP [cytoplasm] + H2O [cytoplasm] + nicotinate [extracellular] → H+ [cytoplasm] + ADP [cytoplasm] + phosphate [cytoplasm] + nicotinate [cytoplasm]. active diffusion: nicotinate [e]=>[c], encoded by KLMA_10655.
- ATP [cytoplasm] + H2O [cytoplasm] + nicotinate [cytoplasm] → H+ [cytoplasm] + ADP [cytoplasm] + phosphate [cytoplasm] + nicotinate [extracellular]. active diffusion: nicotinate [c]=>[e], encoded by KLMA_10655.
- ATP [cytoplasm] + H2O [cytoplasm] + nicotinate [extracellular] → H+ [cytoplasm] + ADP [cytoplasm] + phosphate [cytoplasm] + nicotinate [cytoplasm]. active diffusion: nicotinate [e]=>[c], encoded by KLMA_40244.
- ATP [cytoplasm] + H2O [cytoplasm] + nicotinate [cytoplasm] → H+ [cytoplasm] + ADP [cytoplasm] + phosphate [cytoplasm] + nicotinate [extracellular]. active diffusion: nicotinate [c]=>[e], encoded by KLMA_40244.
- ATP [cytoplasm] + H2O [cytoplasm] + nicotinate [extracellular] → H+ [cytoplasm] + ADP [cytoplasm] + phosphate [cytoplasm] + nicotinate [cytoplasm]. active diffusion: nicotinate [e]=>[c], encoded by KLMA_40245.
- ATP [cytoplasm] + H2O [cytoplasm] + nicotinate [cytoplasm] → H+ [cytoplasm] + ADP [cytoplasm] + phosphate [cytoplasm] + nicotinate [extracellular]. active diffusion: nicotinate [c]=>[e], encoded by KLMA_40245.
- ATP [cytoplasm] + H2O [cytoplasm] + nicotinate [extracellular] → H+ [cytoplasm] + ADP [cytoplasm] + phosphate [cytoplasm] + nicotinate [cytoplasm]. active diffusion: nicotinate [e]=>[c], encoded by KLMA_10653.
- ATP [cytoplasm] + H2O [cytoplasm] + nicotinate [cytoplasm] → H+ [cytoplasm] + ADP [cytoplasm] + phosphate [cytoplasm] + nicotinate [extracellular]. active diffusion: nicotinate [c]=>[e], encoded by KLMA_10653.
- H+ [extracellular] + nicotinate [extracellular] → H+ [cytoplasm] + nicotinate [cytoplasm]. antiport: H+ vs nicotinate [e]<=>[c], encoded by KLMA_20284.
- H+ [cytoplasm] + nicotinate [cytoplasm] → H+ [extracellular] + nicotinate [extracellular]. antiport: H+ vs nicotinate [e]<=>[c], encoded by KLMA_20284.
- H+ [extracellular] + nicotinate [extracellular] → H+ [cytoplasm] + nicotinate [cytoplasm]. antiport: H+ vs nicotinate [e]<=>[c], encoded by KLMA_30001.
- H+ [cytoplasm] + nicotinate [cytoplasm] → H+ [extracellular] + nicotinate [extracellular]. antiport: H+ vs nicotinate [e]<=>[c], encoded by KLMA_30001.
- H+ [extracellular] + nicotinate [extracellular] → H+ [cytoplasm] + nicotinate [cytoplasm]. antiport: H+ vs nicotinate [e]<=>[c], encoded by KLMA_30601.
- H+ [cytoplasm] + nicotinate [cytoplasm] → H+ [extracellular] + nicotinate [extracellular]. antiport: H+ vs nicotinate [e]<=>[c], encoded by KLMA_30601.
- H+ [extracellular] + nicotinate [extracellular] → H+ [cytoplasm] + nicotinate [cytoplasm]. antiport: H+ vs nicotinate [e]<=>[c], encoded by KLMA_30672.
- H+ [cytoplasm] + nicotinate [cytoplasm] → H+ [extracellular] + nicotinate [extracellular]. antiport: H+ vs nicotinate [e]<=>[c], encoded by KLMA_30672.
- H+ [extracellular] + nicotinate [extracellular] → H+ [cytoplasm] + nicotinate [cytoplasm]. antiport: H+ vs nicotinate [e]<=>[c], encoded by KLMA_40006.
- H+ [cytoplasm] + nicotinate [cytoplasm] → H+ [extracellular] + nicotinate [extracellular]. antiport: H+ vs nicotinate [e]<=>[c], encoded by KLMA_40006.
- H+ [extracellular] + nicotinate [extracellular] → H+ [cytoplasm] + nicotinate [cytoplasm]. antiport: H+ vs nicotinate [e]<=>[c], encoded by KLMA_50001.
- H+ [cytoplasm] + nicotinate [cytoplasm] → H+ [extracellular] + nicotinate [extracellular]. antiport: H+ vs nicotinate [e]<=>[c], encoded by KLMA_50001.
- H+ [extracellular] + nicotinate [extracellular] → H+ [cytoplasm] + nicotinate [cytoplasm]. antiport: H+ vs nicotinate [e]<=>[c], encoded by KLMA_50121.
- H+ [cytoplasm] + nicotinate [cytoplasm] → H+ [extracellular] + nicotinate [extracellular]. antiport: H+ vs nicotinate [e]<=>[c], encoded by KLMA_50121.
- H+ [extracellular] + nicotinate [extracellular] → H+ [cytoplasm] + nicotinate [cytoplasm]. antiport: H+ vs nicotinate [e]<=>[c], encoded by KLMA_60558.
- H+ [cytoplasm] + nicotinate [cytoplasm] → H+ [extracellular] + nicotinate [extracellular]. antiport: H+ vs nicotinate [e]<=>[c], encoded by KLMA_60558.
- H+ [extracellular] + nicotinate [extracellular] → H+ [cytoplasm] + nicotinate [cytoplasm]. antiport: H+ vs nicotinate [e]<=>[c], encoded by KLMA_70001.
- H+ [cytoplasm] + nicotinate [cytoplasm] → H+ [extracellular] + nicotinate [extracellular]. antiport: H+ vs nicotinate [e]<=>[c], encoded by KLMA_70001.
- H+ [extracellular] + nicotinate [extracellular] → H+ [cytoplasm] + nicotinate [cytoplasm]. antiport: H+ vs nicotinate [e]<=>[c], encoded by KLMA_50233.
- H+ [cytoplasm] + nicotinate [cytoplasm] → H+ [extracellular] + nicotinate [extracellular]. antiport: H+ vs nicotinate [e]<=>[c], encoded by KLMA_50233.
- H+ [extracellular] + nicotinate [extracellular] → H+ [cytoplasm] + nicotinate [cytoplasm]. antiport: H+ vs nicotinate [e]<=>[c], encoded by KLMA_80174.
- H+ [cytoplasm] + nicotinate [cytoplasm] → H+ [extracellular] + nicotinate [extracellular]. antiport: H+ vs nicotinate [e]<=>[c], encoded by KLMA_80174.
- H+ [extracellular] + nicotinate [extracellular] → H+ [cytoplasm] + nicotinate [cytoplasm]. antiport: H+ vs nicotinate [e]<=>[c], encoded by KLMA_50332.
- H+ [cytoplasm] + nicotinate [cytoplasm] → H+ [extracellular] + nicotinate [extracellular]. antiport: H+ vs nicotinate [e]<=>[c], encoded by KLMA_50332.
- H+ [extracellular] + nicotinate [extracellular] → H+ [cytoplasm] + nicotinate [cytoplasm]. antiport: H+ vs nicotinate [e]<=>[c], encoded by KLMA_80074.
- H+ [cytoplasm] + nicotinate [cytoplasm] → H+ [extracellular] + nicotinate [extracellular]. antiport: H+ vs nicotinate [e]<=>[c], encoded by KLMA_80074.
- H+ [extracellular] + nicotinate [extracellular] → H+ [cytoplasm] + nicotinate [cytoplasm]. antiport: H+ vs nicotinate [e]<=>[c], encoded by KLMA_10475.
- H+ [cytoplasm] + nicotinate [cytoplasm] → H+ [extracellular] + nicotinate [extracellular]. antiport: H+ vs nicotinate [e]<=>[c], encoded by KLMA_10475.
- H+ [extracellular] + nicotinate [extracellular] → H+ [cytoplasm] + nicotinate [cytoplasm]. antiport: H+ vs nicotinate [e]<=>[c], encoded by KLMA_40096.
- H+ [cytoplasm] + nicotinate [cytoplasm] → H+ [extracellular] + nicotinate [extracellular]. antiport: H+ vs nicotinate [e]<=>[c], encoded by KLMA_40096.
- H+ [extracellular] + nicotinate [extracellular] → H+ [cytoplasm] + nicotinate [cytoplasm]. antiport: H+ vs nicotinate [e]<=>[c], encoded by KLMA_20544.
- H+ [cytoplasm] + nicotinate [cytoplasm] → H+ [extracellular] + nicotinate [extracellular]. antiport: H+ vs nicotinate [e]<=>[c], encoded by KLMA_20544.
- H+ [extracellular] + nicotinate [extracellular] → H+ [cytoplasm] + nicotinate [cytoplasm]. antiport: H+ vs nicotinate [e]<=>[c], encoded by KLMA_20151.
- H+ [cytoplasm] + nicotinate [cytoplasm] → H+ [extracellular] + nicotinate [extracellular]. antiport: H+ vs nicotinate [e]<=>[c], encoded by KLMA_20151.
- H+ [extracellular] + nicotinate [extracellular] → H+ [cytoplasm] + nicotinate [cytoplasm]. antiport: H+ vs nicotinate [e]<=>[c], encoded by KLMA_10831.
- H+ [cytoplasm] + nicotinate [cytoplasm] → H+ [extracellular] + nicotinate [extracellular]. antiport: H+ vs nicotinate [e]<=>[c], encoded by KLMA_10831.
- H+ [extracellular] + nicotinate [extracellular] → H+ [cytoplasm] + nicotinate [cytoplasm]. antiport: H+ vs nicotinate [e]<=>[c], encoded by KLMA_40019.
- H+ [cytoplasm] + nicotinate [cytoplasm] → H+ [extracellular] + nicotinate [extracellular]. antiport: H+ vs nicotinate [e]<=>[c], encoded by KLMA_40019.
- H+ [extracellular] + nicotinate [extracellular] → H+ [cytoplasm] + nicotinate [cytoplasm]. antiport: H+ vs nicotinate [e]<=>[c], encoded by KLMA_40084.
- H+ [cytoplasm] + nicotinate [cytoplasm] → H+ [extracellular] + nicotinate [extracellular]. antiport: H+ vs nicotinate [e]<=>[c], encoded by KLMA_40084.
- H+ [extracellular] + nicotinate [extracellular] → H+ [cytoplasm] + nicotinate [cytoplasm]. antiport: H+ vs nicotinate [e]<=>[c], encoded by KLMA_50139.
- H+ [cytoplasm] + nicotinate [cytoplasm] → H+ [extracellular] + nicotinate [extracellular]. antiport: H+ vs nicotinate [e]<=>[c], encoded by KLMA_50139.
- H+ [extracellular] + nicotinate [extracellular] → H+ [cytoplasm] + nicotinate [cytoplasm]. antiport: H+ vs nicotinate [e]<=>[c], encoded by KLMA_10635.
- H+ [cytoplasm] + nicotinate [cytoplasm] → H+ [extracellular] + nicotinate [extracellular]. antiport: H+ vs nicotinate [e]<=>[c], encoded by KLMA_10635.
- H+ [extracellular] + nicotinate [extracellular] → H+ [cytoplasm] + nicotinate [cytoplasm]. antiport: H+ vs nicotinate [e]<=>[c], encoded by KLMA_60414.
- H+ [cytoplasm] + nicotinate [cytoplasm] → H+ [extracellular] + nicotinate [extracellular]. antiport: H+ vs nicotinate [e]<=>[c], encoded by KLMA_60414.
- H+ [extracellular] + nicotinate [extracellular] → H+ [cytoplasm] + nicotinate [cytoplasm]. antiport: H+ vs nicotinate [e]<=>[c], encoded by KLMA_10789.
- H+ [cytoplasm] + nicotinate [cytoplasm] → H+ [extracellular] + nicotinate [extracellular]. antiport: H+ vs nicotinate [e]<=>[c], encoded by KLMA_10789.
- H+ [extracellular] + nicotinate [extracellular] → H+ [cytoplasm] + nicotinate [cytoplasm]. antiport: H+ vs nicotinate [e]<=>[c], encoded by KLMA_10370.
- H+ [cytoplasm] + nicotinate [cytoplasm] → H+ [extracellular] + nicotinate [extracellular]. antiport: H+ vs nicotinate [e]<=>[c], encoded by KLMA_10370.
- H+ [extracellular] + nicotinate [extracellular] → H+ [cytoplasm] + nicotinate [cytoplasm]. antiport: H+ vs nicotinate [e]<=>[c], encoded by KLMA_20826.
- H+ [cytoplasm] + nicotinate [cytoplasm] → H+ [extracellular] + nicotinate [extracellular]. antiport: H+ vs nicotinate [e]<=>[c], encoded by KLMA_20826.
- H+ [extracellular] + nicotinate [extracellular] → H+ [cytoplasm] + nicotinate [cytoplasm]. antiport: H+ vs nicotinate [e]<=>[c], encoded by KLMA_80071.
- H+ [cytoplasm] + nicotinate [cytoplasm] → H+ [extracellular] + nicotinate [extracellular]. antiport: H+ vs nicotinate [e]<=>[c], encoded by KLMA_80071.
- H+ [extracellular] + nicotinate [extracellular] → H+ [cytoplasm] + nicotinate [cytoplasm]. antiport: H+ vs nicotinate [e]<=>[c], encoded by KLMA_20258.
- H+ [cytoplasm] + nicotinate [cytoplasm] → H+ [extracellular] + nicotinate [extracellular]. antiport: H+ vs nicotinate [e]<=>[c], encoded by KLMA_20258.
- H+ [extracellular] + nicotinate [extracellular] → H+ [cytoplasm] + nicotinate [cytoplasm]. antiport: H+ vs nicotinate [e]<=>[c], encoded by KLMA_10009.
- H+ [cytoplasm] + nicotinate [cytoplasm] → H+ [extracellular] + nicotinate [extracellular]. antiport: H+ vs nicotinate [e]<=>[c], encoded by KLMA_10009.
- ATP [cytoplasm] + H2O [cytoplasm] + nitric oxide [cytoplasm] → H+ [cytoplasm] + ADP [cytoplasm] + phosphate [cytoplasm] + nitric oxide [extracellular]. active diffusion: nitric oxide [c]=>[e], encoded by KLMA_20471.
- ATP [cytoplasm] + H2O [cytoplasm] + nitric oxide [extracellular] → H+ [cytoplasm] + ADP [cytoplasm] + phosphate [cytoplasm] + nitric oxide [cytoplasm]. active diffusion: nitric oxide [e]=>[c], encoded by KLMA_10655.
- ATP [cytoplasm] + H2O [cytoplasm] + nitric oxide [cytoplasm] → H+ [cytoplasm] + ADP [cytoplasm] + phosphate [cytoplasm] + nitric oxide [extracellular]. active diffusion: nitric oxide [c]=>[e], encoded by KLMA_10655.
- ATP [cytoplasm] + H2O [cytoplasm] + nitric oxide [extracellular] → H+ [cytoplasm] + ADP [cytoplasm] + phosphate [cytoplasm] + nitric oxide [cytoplasm]. active diffusion: nitric oxide [e]=>[c], encoded by KLMA_40244.
- ATP [cytoplasm] + H2O [cytoplasm] + nitric oxide [cytoplasm] → H+ [cytoplasm] + ADP [cytoplasm] + phosphate [cytoplasm] + nitric oxide [extracellular]. active diffusion: nitric oxide [c]=>[e], encoded by KLMA_40244.
- ATP [cytoplasm] + H2O [cytoplasm] + nitric oxide [extracellular] → H+ [cytoplasm] + ADP [cytoplasm] + phosphate [cytoplasm] + nitric oxide [cytoplasm]. active diffusion: nitric oxide [e]=>[c], encoded by KLMA_40245.
- ATP [cytoplasm] + H2O [cytoplasm] + nitric oxide [cytoplasm] → H+ [cytoplasm] + ADP [cytoplasm] + phosphate [cytoplasm] + nitric oxide [extracellular]. active diffusion: nitric oxide [c]=>[e], encoded by KLMA_40245.
- ATP [cytoplasm] + H2O [cytoplasm] + nitric oxide [extracellular] → H+ [cytoplasm] + ADP [cytoplasm] + phosphate [cytoplasm] + nitric oxide [cytoplasm]. active diffusion: nitric oxide [e]=>[c], encoded by KLMA_10653.
- ATP [cytoplasm] + H2O [cytoplasm] + nitric oxide [cytoplasm] → H+ [cytoplasm] + ADP [cytoplasm] + phosphate [cytoplasm] + nitric oxide [extracellular]. active diffusion: nitric oxide [c]=>[e], encoded by KLMA_10653.
- H+ [cytoplasm] + nitric oxide [extracellular] → H+ [extracellular] + nitric oxide [cytoplasm]. antiport: H+ vs nitric oxide [e]<=>[c], encoded by KLMA_30001.
- H+ [extracellular] + nitric oxide [cytoplasm] → H+ [cytoplasm] + nitric oxide [extracellular]. antiport: H+ vs nitric oxide [e]<=>[c], encoded by KLMA_30001.
- H+ [cytoplasm] + nitric oxide [extracellular] → H+ [extracellular] + nitric oxide [cytoplasm]. antiport: H+ vs nitric oxide [e]<=>[c], encoded by KLMA_50001.
- H+ [extracellular] + nitric oxide [cytoplasm] → H+ [cytoplasm] + nitric oxide [extracellular]. antiport: H+ vs nitric oxide [e]<=>[c], encoded by KLMA_50001.
- H+ [cytoplasm] + nitric oxide [extracellular] → H+ [extracellular] + nitric oxide [cytoplasm]. antiport: H+ vs nitric oxide [e]<=>[c], encoded by KLMA_50327.
- H+ [extracellular] + nitric oxide [cytoplasm] → H+ [cytoplasm] + nitric oxide [extracellular]. antiport: H+ vs nitric oxide [e]<=>[c], encoded by KLMA_50327.
- H+ [cytoplasm] + nitric oxide [extracellular] → H+ [extracellular] + nitric oxide [cytoplasm]. antiport: H+ vs nitric oxide [e]<=>[c], encoded by KLMA_60558.
- H+ [extracellular] + nitric oxide [cytoplasm] → H+ [cytoplasm] + nitric oxide [extracellular]. antiport: H+ vs nitric oxide [e]<=>[c], encoded by KLMA_60558.
- H+ [cytoplasm] + nitric oxide [extracellular] → H+ [extracellular] + nitric oxide [cytoplasm]. antiport: H+ vs nitric oxide [e]<=>[c], encoded by KLMA_70001.
- H+ [extracellular] + nitric oxide [cytoplasm] → H+ [cytoplasm] + nitric oxide [extracellular]. antiport: H+ vs nitric oxide [e]<=>[c], encoded by KLMA_70001.
- H+ [cytoplasm] + nitric oxide [extracellular] → H+ [extracellular] + nitric oxide [cytoplasm]. antiport: H+ vs nitric oxide [e]<=>[c], encoded by KLMA_50233.
- H+ [extracellular] + nitric oxide [cytoplasm] → H+ [cytoplasm] + nitric oxide [extracellular]. antiport: H+ vs nitric oxide [e]<=>[c], encoded by KLMA_50233.
- H+ [cytoplasm] + nitric oxide [extracellular] → H+ [extracellular] + nitric oxide [cytoplasm]. antiport: H+ vs nitric oxide [e]<=>[c], encoded by KLMA_30276.
- H+ [extracellular] + nitric oxide [cytoplasm] → H+ [cytoplasm] + nitric oxide [extracellular]. antiport: H+ vs nitric oxide [e]<=>[c], encoded by KLMA_30276.
- H+ [cytoplasm] + nitric oxide [extracellular] → H+ [extracellular] + nitric oxide [cytoplasm]. antiport: H+ vs nitric oxide [e]<=>[c], encoded by KLMA_40096.
- H+ [extracellular] + nitric oxide [cytoplasm] → H+ [cytoplasm] + nitric oxide [extracellular]. antiport: H+ vs nitric oxide [e]<=>[c], encoded by KLMA_40096.
- H+ [cytoplasm] + nitric oxide [extracellular] → H+ [extracellular] + nitric oxide [cytoplasm]. antiport: H+ vs nitric oxide [e]<=>[c], encoded by KLMA_20544.
- H+ [extracellular] + nitric oxide [cytoplasm] → H+ [cytoplasm] + nitric oxide [extracellular]. antiport: H+ vs nitric oxide [e]<=>[c], encoded by KLMA_20544.
- H+ [cytoplasm] + nitric oxide [extracellular] → H+ [extracellular] + nitric oxide [cytoplasm]. antiport: H+ vs nitric oxide [e]<=>[c], encoded by KLMA_20151.
- H+ [extracellular] + nitric oxide [cytoplasm] → H+ [cytoplasm] + nitric oxide [extracellular]. antiport: H+ vs nitric oxide [e]<=>[c], encoded by KLMA_20151.
- H+ [cytoplasm] + nitric oxide [extracellular] → H+ [extracellular] + nitric oxide [cytoplasm]. antiport: H+ vs nitric oxide [e]<=>[c], encoded by KLMA_80174.
- H+ [extracellular] + nitric oxide [cytoplasm] → H+ [cytoplasm] + nitric oxide [extracellular]. antiport: H+ vs nitric oxide [e]<=>[c], encoded by KLMA_80174.
- H+ [cytoplasm] + nitric oxide [extracellular] → H+ [extracellular] + nitric oxide [cytoplasm]. antiport: H+ vs nitric oxide [e]<=>[c], encoded by KLMA_40084.
- H+ [extracellular] + nitric oxide [cytoplasm] → H+ [cytoplasm] + nitric oxide [extracellular]. antiport: H+ vs nitric oxide [e]<=>[c], encoded by KLMA_40084.
- H+ [cytoplasm] + nitric oxide [extracellular] → H+ [extracellular] + nitric oxide [cytoplasm]. antiport: H+ vs nitric oxide [e]<=>[c], encoded by KLMA_50139.
- H+ [extracellular] + nitric oxide [cytoplasm] → H+ [cytoplasm] + nitric oxide [extracellular]. antiport: H+ vs nitric oxide [e]<=>[c], encoded by KLMA_50139.
- H+ [cytoplasm] + nitric oxide [extracellular] → H+ [extracellular] + nitric oxide [cytoplasm]. antiport: H+ vs nitric oxide [e]<=>[c], encoded by KLMA_10519.
- H+ [extracellular] + nitric oxide [cytoplasm] → H+ [cytoplasm] + nitric oxide [extracellular]. antiport: H+ vs nitric oxide [e]<=>[c], encoded by KLMA_10519.
- H+ [cytoplasm] + nitric oxide [extracellular] → H+ [extracellular] + nitric oxide [cytoplasm]. antiport: H+ vs nitric oxide [e]<=>[c], encoded by KLMA_10008.
- H+ [extracellular] + nitric oxide [cytoplasm] → H+ [cytoplasm] + nitric oxide [extracellular]. antiport: H+ vs nitric oxide [e]<=>[c], encoded by KLMA_10008.
- H+ [cytoplasm] + nitric oxide [extracellular] → H+ [extracellular] + nitric oxide [cytoplasm]. antiport: H+ vs nitric oxide [e]<=>[c], encoded by KLMA_10010.
- H+ [extracellular] + nitric oxide [cytoplasm] → H+ [cytoplasm] + nitric oxide [extracellular]. antiport: H+ vs nitric oxide [e]<=>[c], encoded by KLMA_10010.
- H+ [cytoplasm] + nitric oxide [extracellular] → H+ [extracellular] + nitric oxide [cytoplasm]. antiport: H+ vs nitric oxide [e]<=>[c], encoded by KLMA_40087.
- H+ [extracellular] + nitric oxide [cytoplasm] → H+ [cytoplasm] + nitric oxide [extracellular]. antiport: H+ vs nitric oxide [e]<=>[c], encoded by KLMA_40087.
- H+ [cytoplasm] + nitric oxide [extracellular] → H+ [extracellular] + nitric oxide [cytoplasm]. antiport: H+ vs nitric oxide [e]<=>[c], encoded by KLMA_10789.
- H+ [extracellular] + nitric oxide [cytoplasm] → H+ [cytoplasm] + nitric oxide [extracellular]. antiport: H+ vs nitric oxide [e]<=>[c], encoded by KLMA_10789.
- H+ [cytoplasm] + nitric oxide [extracellular] → H+ [extracellular] + nitric oxide [cytoplasm]. antiport: H+ vs nitric oxide [e]<=>[c], encoded by KLMA_40627.
- H+ [extracellular] + nitric oxide [cytoplasm] → H+ [cytoplasm] + nitric oxide [extracellular]. antiport: H+ vs nitric oxide [e]<=>[c], encoded by KLMA_40627.
- H+ [cytoplasm] + nitric oxide [extracellular] → H+ [extracellular] + nitric oxide [cytoplasm]. antiport: H+ vs nitric oxide [e]<=>[c], encoded by KLMA_80071.
- H+ [extracellular] + nitric oxide [cytoplasm] → H+ [cytoplasm] + nitric oxide [extracellular]. antiport: H+ vs nitric oxide [e]<=>[c], encoded by KLMA_80071.
- H+ [cytoplasm] + nitric oxide [extracellular] → H+ [extracellular] + nitric oxide [cytoplasm]. antiport: H+ vs nitric oxide [e]<=>[c], encoded by KLMA_10009.
- H+ [extracellular] + nitric oxide [cytoplasm] → H+ [cytoplasm] + nitric oxide [extracellular]. antiport: H+ vs nitric oxide [e]<=>[c], encoded by KLMA_10009.
- nitric oxide [cytoplasm] → nitric oxide [extracellular]. diffusion: nitric oxide [c]=>[e], encoded by KLMA_40152.
- nitric oxide [cytoplasm] → nitric oxide [extracellular]. diffusion: nitric oxide [c]=>[e], encoded by KLMA_10689.
- nitric oxide [cytoplasm] → nitric oxide [extracellular]. diffusion: nitric oxide [c]=>[e], encoded by KLMA_50112.
- nitric oxide [cytoplasm] → nitric oxide [extracellular]. diffusion: nitric oxide [c]=>[e], encoded by KLMA_70218.
- nitric oxide [cytoplasm] → nitric oxide [extracellular]. diffusion: nitric oxide [c]=>[e], encoded by KLMA_10527.
- nitric oxide [cytoplasm] → nitric oxide [extracellular]. diffusion: nitric oxide [c]=>[e], encoded by KLMA_80235.
- ATP [cytoplasm] + H2O [cytoplasm] + palmitate [cytoplasm] → H+ [cytoplasm] + ADP [cytoplasm] + phosphate [cytoplasm] + palmitate [extracellular]. active diffusion: palmitate [c]=>[e], encoded by KLMA_20644.
- ATP [cytoplasm] + H2O [cytoplasm] + palmitate [extracellular] → H+ [cytoplasm] + ADP [cytoplasm] + phosphate [cytoplasm] + palmitate [cytoplasm]. active diffusion: palmitate [m]=>[c], encoded by KLMA_20193.
- ATP [cytoplasm] + H2O [cytoplasm] + palmitate [cytoplasm] → H+ [cytoplasm] + ADP [cytoplasm] + phosphate [cytoplasm] + palmitate [extracellular]. active diffusion: palmitate [c]=>[e], encoded by KLMA_50118.
- ATP [cytoplasm] + H2O [cytoplasm] + palmitate [cytoplasm] → H+ [cytoplasm] + ADP [cytoplasm] + phosphate [cytoplasm] + palmitate [extracellular]. active diffusion: palmitate [c]=>[e], encoded by KLMA_70191.
- ATP [cytoplasm] + H2O [cytoplasm] + palmitate [cytoplasm] → H+ [cytoplasm] + ADP [cytoplasm] + phosphate [cytoplasm] + palmitate [extracellular]. active diffusion: palmitate [c]=>[e], encoded by KLMA_10710.
- ATP [cytoplasm] + H2O [cytoplasm] + palmitate [cytoplasm] → H+ [cytoplasm] + ADP [cytoplasm] + phosphate [cytoplasm] + palmitate [extracellular]. active diffusion: palmitate [c]=>[e], encoded by KLMA_50290.
- H2O [mitochondrion] + ATP [mitochondrion] + palmitate [cytoplasm] → H+ [mitochondrion] + ADP [mitochondrion] + phosphate [mitochondrion] + palmitate [mitochondrion]. active diffusion: palmitate [c]=>[m], encoded by KLMA_10257.
- H2O [mitochondrion] + ATP [mitochondrion] + palmitate [mitochondrion] → H+ [mitochondrion] + ADP [mitochondrion] + phosphate [mitochondrion] + palmitate [cytoplasm]. active diffusion: palmitate [m]=>[c], encoded by KLMA_80322.
- H2O [mitochondrion] + ATP [mitochondrion] + palmitate [cytoplasm] → H+ [mitochondrion] + ADP [mitochondrion] + phosphate [mitochondrion] + palmitate [mitochondrion]. active diffusion: palmitate [c]=>[m], encoded by KLMA_70251.
- H2O [mitochondrion] + ATP [mitochondrion] + palmitate [mitochondrion] → H+ [mitochondrion] + ADP [mitochondrion] + phosphate [mitochondrion] + palmitate [cytoplasm]. active diffusion: palmitate [m]=>[c], encoded by KLMA_10811.
- H2O [mitochondrion] + ATP [mitochondrion] + palmitate [cytoplasm] → H+ [mitochondrion] + ADP [mitochondrion] + phosphate [mitochondrion] + palmitate [mitochondrion]. active diffusion: palmitate [c]=>[m], encoded by KLMA_40573.
- H2O [mitochondrion] + ATP [mitochondrion] + palmitate [mitochondrion] → H+ [mitochondrion] + ADP [mitochondrion] + phosphate [mitochondrion] + palmitate [cytoplasm]. active diffusion: palmitate [m]=>[c], encoded by KLMA_20093.
- palmitate [cytoplasm] → palmitate [mitochondrion]. diffusion: palmitate [c]=>[m], encoded by KLMA_60104.
- H2O [mitochondrion] + ATP [mitochondrion] + palmitate [mitochondrion] → H+ [mitochondrion] + ADP [mitochondrion] + phosphate [mitochondrion] + palmitate [cytoplasm]. active diffusion: palmitate [m]=>[c], encoded by KLMA_50087.
- palmitate [cytoplasm] → palmitate [mitochondrion]. diffusion: palmitate [m]<=>[c], encoded by KLMA_50482.
- H2O [mitochondrion] + ATP [mitochondrion] + palmitate [mitochondrion] → H+ [mitochondrion] + ADP [mitochondrion] + phosphate [mitochondrion] + palmitate [cytoplasm]. active diffusion: palmitate [m]=>[c], encoded by KLMA_10353.
- H2O [mitochondrion] + ATP [mitochondrion] + palmitate [mitochondrion] → H+ [mitochondrion] + ADP [mitochondrion] + phosphate [mitochondrion] + palmitate [cytoplasm]. active diffusion: palmitate [m]=>[c], encoded by KLMA_60294.
- H2O [mitochondrion] + ATP [mitochondrion] + palmitate [mitochondrion] → H+ [mitochondrion] + ADP [mitochondrion] + phosphate [mitochondrion] + palmitate [cytoplasm]. active diffusion: palmitate [m]=>[c], encoded by KLMA_50195.
- H2O [mitochondrion] + ATP [mitochondrion] + palmitate [mitochondrion] → H+ [mitochondrion] + ADP [mitochondrion] + phosphate [mitochondrion] + palmitate [cytoplasm]. active diffusion: palmitate [m]=>[c], encoded by KLMA_20731.
- H2O [mitochondrion] + ATP [mitochondrion] + palmitate [mitochondrion] → H+ [mitochondrion] + ADP [mitochondrion] + phosphate [mitochondrion] + palmitate [cytoplasm]. active diffusion: palmitate [m]=>[c], encoded by KLMA_70202.
- H2O [mitochondrion] + ATP [mitochondrion] + palmitate [mitochondrion] → H+ [mitochondrion] + ADP [mitochondrion] + phosphate [mitochondrion] + palmitate [cytoplasm]. active diffusion: palmitate [m]=>[c], encoded by KLMA_40309.
- H2O [mitochondrion] + ATP [mitochondrion] + palmitate [mitochondrion] → H+ [mitochondrion] + ADP [mitochondrion] + phosphate [mitochondrion] + palmitate [cytoplasm]. active diffusion: palmitate [m]=>[c], encoded by KLMA_40459.
- H2O [mitochondrion] + ATP [mitochondrion] + palmitate [mitochondrion] → H+ [mitochondrion] + ADP [mitochondrion] + phosphate [mitochondrion] + palmitate [cytoplasm]. active diffusion: palmitate [m]=>[c], encoded by KLMA_30456.
- H2O [mitochondrion] + ATP [mitochondrion] + palmitate [mitochondrion] → H+ [mitochondrion] + ADP [mitochondrion] + phosphate [mitochondrion] + palmitate [cytoplasm]. active diffusion: palmitate [m]=>[c], encoded by KLMA_40511.
- H2O [mitochondrion] + ATP [mitochondrion] + palmitate [mitochondrion] → H+ [mitochondrion] + ADP [mitochondrion] + phosphate [mitochondrion] + palmitate [cytoplasm]. active diffusion: palmitate [m]=>[c], encoded by KLMA_60198.